AGORA2 Acinetobacter baumannii ZWS1122: Nitrogen metabolism
Organism: Acinetobacter baumannii ZWS1122
3 reactions and 2 genes.

reaction | equation | compartment | EC | gene rule | PMID
nitrate reductase NADH | proton + Nicotinamide adenine dinucleotide - reduced + Nitrate => Water + Nicotinamide adenine dinucleotide + Nitrite | cytosol | 1.7.1.1 | 1223564.3.221_37.peg | -
nitrate reductase NADPH | proton + Nicotinamide adenine dinucleotide phosphate - reduced + Nitrate => Water + Nicotinamide adenine dinucleotide phosphate + Nitrite | cytosol | 1.7.1.3 | 1223564.3.221_37.peg | -
Ureidoglycolate hydrolase | Water + 2 proton + (-)-Ureidoglycolate => Carbon dioxide + glyoxylate + 2 Ammonium | cytosol | 3.5.3.19 | B825_RS36580 | -

Genes: 1223564.3.221_37.peg, B825_RS36580